One subsystem of 1655.52 (emmamglass/Bacterial_Pathogens_GENRE_Database), a genome-scale metabolic model of Actinomyces naeslundii: 4 reactions and 4 genes.
The model file names no subsystems; reactions are grouped by the subsystem or pathway that their identifiers have in BiGG, VMH, KEGG or MetaCyc, so a group may be only a fragment of its pathway.
Identifiers like reh:H16_B1699 are KEGG genes, often of other species, which seem to stand in for this genome's matching genes.

1. 2-phenyl-1,3-propanediol monocarbamate:NAD+ oxidoreductase, EC 1.1.1.1
   2-Phenyl-1,3-propanediol monocarbamate + NAD <-> 3-Carbamoyl-2-phenylpropionaldehyde + NADH + H+  (cytosol)
   Genes: reh:H16_B1699 or blo:BL1090 or ret:RHE_CH00460

2. 4-hydroxy-5-phenyltetrahydro-1,3-oxazin-2-one:NAD+ oxidoreductase, EC 1.1.1.1
   4-Hydroxy-5-phenyltetrahydro-1,3-oxazin-2-one + NAD -> 5-Phenyl-1,3-oxazinane-2,4-dione + NADH + H+  (cytosol)
   Genes: reh:H16_B1699 or blo:BL1090 or ret:RHE_CH00460

3. alcophosphamide:NAD+ oxidoreductase, EC 1.1.1.1
   Aldophosphamide + NADH + H+ <-> Alcophosphamide + NAD  (cytosol)
   Genes: reh:H16_B1699 or blo:BL1090 or ret:RHE_CH00460

4. 4-Glutathionyl Cyclophosphamide Hydrolase, EC 2.5.1.18
   GSH + Aldophosphamide <-> 4-Glutathionyl cyclophosphamide + H2O  (cytosol)
   Genes: rsy:RSUY_14130

Genes: reh:H16_B1699, blo:BL1090, ret:RHE_CH00460, rsy:RSUY_14130

Subsystem: Drug metabolism - cytochrome P450